Metabolite Repair in Limosilactobacillus reuteri
Subsystem of Lreu_TMW1_656 (Lactobacillus_reuteri_MM41A_GEM), a genome-scale metabolic model of Limosilactobacillus reuteri. It holds 8 reactions and 3 genes.
The model file names no subsystems; reactions are grouped by the subsystem or pathway that their identifiers have in BiGG, VMH, KEGG or MetaCyc, so a group may be only a fragment of its pathway.

1. NADH hydratase
   H2O + Nicotinamide adenine dinucleotide - reduced → (R)-NADHX  (cytosol)
   Genes: s0001_missing or HQ33_RS00950

2. NADHX epimerase
   Adenosine 5'-(3-{5-[(2S)-5-carbamoyl-2-hydroxy-3,4-dihydropyridin-1-yl]-5-deoxy-?-D-ribofuranosyl} dihydrogen diphosphate) ⇌ (R)-NADHX  (cytosol)
   Genes: HQ33_RS05115

3. NADH hydratase
   H2O + Nicotinamide adenine dinucleotide - reduced → Adenosine 5'-(3-{5-[(2S)-5-carbamoyl-2-hydroxy-3,4-dihydropyridin-1-yl]-5-deoxy-?-D-ribofuranosyl} dihydrogen diphosphate)  (cytosol)
   Genes: s0001_missing or HQ33_RS00950

4. NADHX dehydratase
   ADP + Adenosine 5'-(3-{5-[(2S)-5-carbamoyl-2-hydroxy-3,4-dihydropyridin-1-yl]-5-deoxy-?-D-ribofuranosyl} dihydrogen diphosphate) → AMP + H+ + Nicotinamide adenine dinucleotide - reduced + Phosphate  (cytosol)
   Genes: HQ33_RS05115

5. NADPH hydratase
   H2O + Nicotinamide adenine dinucleotide phosphate - reduced → (R)-NADPHX  (cytosol)
   Genes: s0001_missing or HQ33_RS00950

6. NADPHX epimerase
   (R)-NADPHX ⇌ (S)-NADPHX  (cytosol)
   Genes: HQ33_RS05115

7. NADPHX dehydratase
   ADP + (S)-NADPHX → AMP + H+ + Nicotinamide adenine dinucleotide phosphate - reduced + Phosphate  (cytosol)
   Genes: HQ33_RS05115

8. NADPH hydratase
   H2O + Nicotinamide adenine dinucleotide phosphate - reduced → (S)-NADPHX  (cytosol)
   Genes: HQ33_RS00950 or s0001_missing